Pathway: Chlorocyclohexane and chlorobenzene degradation - Acetobacter pasteurianus IFO 3283-22
KEGG pathway apq00361
Organism: Acetobacter pasteurianus IFO 3283-22 (Prokaryotes > Bacteria > Alphaproteobacteria > Acetobacter)
Genes are placed on KEGG's reference pathway by orthology. The organism may not use every step.
Class: Metabolism > Xenobiotics biodegradation and metabolism

## Reactions
* 2,5-Dichloro-carboxymethylenebut-2-en-4-olide => 2,5-Dichloro-4-oxohex-2-enedioate. 2,5-Dichloro-carboxymethylenebut-2-en-4-olide + H2O <=> 2,5-Dichloro-4-oxohex-2-enedioate (R06835, EC 3.1.1.45). Catalysed by carboxymethylenebutenolidase: APA22_17850.
* cis-2-Chloro-4-carboxymethylenebut-2-en-1,4-olide => 2-Chloromaleylacetate. cis-2-Chloro-4-carboxymethylenebut-2-en-1,4-olide + H2O <=> 2-Chloromaleylacetate (R05511, EC 3.1.1.45). Catalysed by carboxymethylenebutenolidase: APA22_17850.
* trans-4-Carboxymethylenebut-2-en-4-olide => 2-Maleylacetate. trans-4-Carboxymethylenebut-2-en-4-olide + H2O <=> 2-Maleylacetate (R06838, EC 3.1.1.45). Catalysed by carboxymethylenebutenolidase: APA22_17850.
* cis-4-Carboxymethylenebut-2-en-4-olide => 2-Maleylacetate. cis-4-Carboxymethylenebut-2-en-4-olide + H2O <=> 2-Maleylacetate (R03893, EC 3.1.1.45). Catalysed by carboxymethylenebutenolidase: APA22_17850.
* Protoanemonin => cis-Acetylacrylate. Protoanemonin + H2O <=> cis-Acetylacrylate (R05510, EC 3.1.1.45). Catalysed by carboxymethylenebutenolidase: APA22_17850.
* 2,3,5-Trichlorodienelactone => 2,3,5-Trichloromaleylacetate. 2,3,5-Trichlorodienelactone + H2O <=> 2,3,5-Trichloromaleylacetate (R09136, EC 3.1.1.45). Catalysed by carboxymethylenebutenolidase: APA22_17850.
